Folate biosynthesis in Pseudomonas syringae pv. tomato str. DC3000
Subsystem of KBase model GCF_000007805.1, a genome-scale metabolic model of Pseudomonas syringae pv. tomato str. DC3000. It holds 13 reactions and 9 genes.
The model file names no subsystems; reactions are grouped by the subsystem or pathway that their identifiers have in BiGG, VMH, KEGG or MetaCyc, so a group may be only a fragment of its pathway.

- L-Glutamine + Chorismate <-> L-Glutamate + ADC in the cytosol. chorismate:L-glutamine aminotransferase (EC 2.6.1.85), encoded by PSPTO_RS03105 or PSPTO_RS03105 or pabB.
- ATP + L-Glutamate + Dihydropteroate -> ADP + Phosphate + H+ + Dihydrofolate in the cytosol. 7,8-dihydropteroate:L-glutamate ligase (ADP-forming) (EC 6.3.2.12, 6.3.2.17), encoded by folC.
- ATP + L-Glutamate + Tetrahydrofolate -> ADP + Phosphate + H+ + THF-L-glutamate in the cytosol. Tetrahydrofolate:L-glutamate gamma-ligase (ADP-forming) (EC 6.3.2.17), encoded by folC.
- ADC -> Pyruvate + H+ + ABEE in the cytosol. 4-amino-4-deoxychorismate pyruvate-lyase (EC 4.1.3.38), encoded by pabC.
- ABEE + 2-Amino-4-hydroxy-6-hydroxymethyl-7-8-dihydropteridinediphosphate -> PPi + H+ + Dihydropteroate in the cytosol. 2-amino-4-hydroxy-6-hydroxymethyl-7,8-dihydropteridine-diphosphate:4-aminobenzoate 2-amino-4-hydroxydihydropteridine-6-methenyltransferase (EC 2.5.1.15), encoded by folP.
- ABEE + 6-hydroxymethyl dihydropterin <-> H2O + Dihydropteroate in the cytosol. 2-amino-4-hydroxy-6-hydroxymethyl-7,8-dihydropteridine:4-aminobenzoate 2-amino-4-hydroxydihydropteridine-6-methenyltransferase (EC 2.5.1.15), encoded by folP.
- H2O + GTP -> Formamidopyrimidine nucleoside triphosphate in the cytosol. GTP 8,9-hydrolase (EC 3.5.4.16), encoded by (folE and folE) or folE2.
- H2O + Formamidopyrimidine nucleoside triphosphate <-> Formate + H+ + 2,5-Diaminopyrimidine nucleoside triphosphate in the cytosol. formamidopyrimidine nucleoside triphosphate amidohydrolase (EC 3.5.4.16), encoded by (folE and folE) or folE2.
- 2,5-Diaminopyrimidine nucleoside triphosphate <-> 2,5-Diamino-6-(5'-triphosphoryl-3',4'-trihydroxy-2'-oxopentyl)- amino-4-oxopyrimidine in the cytosol. 2,5-Diaminopyrimidine nucleoside triphosphate mutase (EC 3.5.4.16), encoded by (folE and folE) or folE2.
- 2,5-Diamino-6-(5'-triphosphoryl-3',4'-trihydroxy-2'-oxopentyl)- amino-4-oxopyrimidine -> H2O + 7,8-Dihydroneopterin 3'-triphosphate in the cytosol. 2-Amino-4-hydroxy-6-(erythro-1,2,3-trihydroxypropyl) dihydropteridine triphosphate hydrolase (EC 3.5.4.16), encoded by (folE and folE) or folE2.
- 3 H2O + 7,8-Dihydroneopterin 3'-triphosphate -> 3 Phosphate + 3 H+ + Dihydroneopterin in the cytosol. 2-Amino-4-hydroxy-6-(erythro-1,2,3-trihydroxypropyl) dihydropteridine triphosphate phosphohydrolase (alkaline optimum) (EC 3.1.3.1), no gene assigned.
- Dihydroneopterin <-> Glycolaldehyde + 6-hydroxymethyl dihydropterin in the cytosol. 2-amino-4-hydroxy-6-(D-erythro-1,2,3-trihydroxypropyl)-7,8-dihydropteridine glycolaldehyde-lyase (EC 4.1.2.25), encoded by folB.
- ATP + 6-hydroxymethyl dihydropterin <-> AMP + H+ + 2-Amino-4-hydroxy-6-hydroxymethyl-7-8-dihydropteridinediphosphate in the cytosol. ATP:2-amino-4-hydroxy-6-hydroxymethyl-7,8-dihydropteridine 6'-pyrophosphotransferase (EC 2.7.6.3), encoded by folK and folK.

Genes: folP, folB, folE, folE2, folK, pabC, PSPTO_RS03105, pabB, folC